Non-classified pathway in an organism or community that the file does not name
Subsystem of A. balhimycina genome-scale model (Fxe/biomodels), a genome-scale metabolic model of an organism or community that the file does not name. It holds 121 reactions and 96 genes.

1. flavin reductase (1086), EC 1.5.1.29
   FAD + NADH <-> FADH2 + NAD  (cytoplasm)
   Genes: Contig1802.orf5

2. 7-alpha-hydroxysteroid dehydrogenase (1087), EC 1.1.1.159
   NAD + THCHOL -> DHOCHOL + NADH  (cytoplasm)
   Genes: Contig979.orf1

3. 7-alpha-hydroxysteroid dehydrogenase (1088), EC 1.1.1.159
   NAD + THCHOL -> DHOCHOL + NADH  (cytoplasm)
   Genes: Contig1386.orf1

4. 7-alpha-hydroxysteroid dehydrogenase (1089), EC 1.1.1.159
   NAD + THCHOL -> DHOCHOL + NADH  (cytoplasm)
   Genes: Contig1542.orf1

5. 7-alpha-hydroxysteroid dehydrogenase (1090), EC 1.1.1.159
   NAD + THCHOL -> DHOCHOL + NADH  (cytoplasm)
   Genes: Contig1733.orf2

6. 7-alpha-hydroxysteroid dehydrogenase (1091), EC 1.1.1.159
   NAD + THCHOL -> DHOCHOL + NADH  (cytoplasm)
   Genes: Contig1796.orf4

7. 7-alpha-hydroxysteroid dehydrogenase (1092), EC 1.1.1.159
   NAD + THCHOL -> DHOCHOL + NADH  (cytoplasm)
   Genes: Contig1818.orf2

8. 7-alpha-hydroxysteroid dehydrogenase (1093), EC 1.1.1.159
   NAD + THCHOL -> DHOCHOL + NADH  (cytoplasm)
   Genes: Contig1871.orf2

9. 7-alpha-hydroxysteroid dehydrogenase (1094), EC 1.1.1.159
   NAD + THCHOL -> DHOCHOL + NADH  (cytoplasm)
   Genes: Contig2012.orf5

10. 7-alpha-hydroxysteroid dehydrogenase (1095), EC 1.1.1.159
   NAD + THCHOL -> DHOCHOL + NADH  (cytoplasm)
   Genes: Contig764.orf1

11. 7-alpha-hydroxysteroid dehydrogenase (1096), EC 1.1.1.159
   NAD + THCHOL -> DHOCHOL + NADH  (cytoplasm)
   Genes: Contig1501.orf5

12. 7-alpha-hydroxysteroid dehydrogenase (1097), EC 1.1.1.159
   NAD + THCHOL -> DHOCHOL + NADH  (cytoplasm)
   Genes: Contig1599.orf3

13. 7-alpha-hydroxysteroid dehydrogenase (1098), EC 1.1.1.159
   NAD + THCHOL -> DHOCHOL + NADH  (cytoplasm)
   Genes: Contig1694.orf4

14. 7-alpha-hydroxysteroid dehydrogenase (1099), EC 1.1.1.159
   NAD + THCHOL -> DHOCHOL + NADH  (cytoplasm)
   Genes: Contig1771.orf7

15. 7-alpha-hydroxysteroid dehydrogenase (1100), EC 1.1.1.159
   NAD + THCHOL -> DHOCHOL + NADH  (cytoplasm)
   Genes: Contig1790.orf9

16. 7-alpha-hydroxysteroid dehydrogenase (1101), EC 1.1.1.159
   NAD + THCHOL -> DHOCHOL + NADH  (cytoplasm)
   Genes: Contig1953.orf9

17. 7-alpha-hydroxysteroid dehydrogenase (1102), EC 1.1.1.159
   NAD + THCHOL -> DHOCHOL + NADH  (cytoplasm)
   Genes: Contig2019.orf4

18. 7-alpha-hydroxysteroid dehydrogenase (1103), EC 1.1.1.159
   NAD + THCHOL -> DHOCHOL + NADH  (cytoplasm)
   Genes: Contig2023.orf1

19. 7-alpha-hydroxysteroid dehydrogenase (1104), EC 1.1.1.159
   NAD + THCHOL -> DHOCHOL + NADH  (cytoplasm)
   Genes: Contig2039.orf6

20. 7-alpha-hydroxysteroid dehydrogenase (1105), EC 1.1.1.159
   NAD + THCHOL -> DHOCHOL + NADH  (cytoplasm)
   Genes: Contig2041.orf5

21. 7-alpha-hydroxysteroid dehydrogenase (1106), EC 1.1.1.159
   NAD + THCHOL -> DHOCHOL + NADH  (cytoplasm)
   Genes: Contig2050.orf4

22. 7-alpha-hydroxysteroid dehydrogenase (1107), EC 1.1.1.159
   NAD + THCHOL -> DHOCHOL + NADH  (cytoplasm)
   Genes: Contig2078.orf5

23. 7-alpha-hydroxysteroid dehydrogenase (1108), EC 1.1.1.159
   NAD + THCHOL -> DHOCHOL + NADH  (cytoplasm)
   Genes: Contig2098.orf4

24. 7-alpha-hydroxysteroid dehydrogenase (1109), EC 1.1.1.159
   NAD + THCHOL -> DHOCHOL + NADH  (cytoplasm)
   Genes: Contig2142.orf12

25. alditol oxidase (1110), EC 1.1.3.41
   O2 + XYLITOL <-> H2O2 + XYL  (cytoplasm)
   Genes: Contig1676.orf2

26. superoxide dismutase (1111), EC 1.15.1.1
   2 O2R -> H2O2 + O2  (cytoplasm)
   Genes: Contig2073.orf15

27. mercury II reductase (1112), EC 1.16.1.1
   HG + NADP <-> HG2+ + NADPH  (cytoplasm)
   Genes: Contig1416.orf2

28. mercury II reductase (1113), EC 1.16.1.1
   HG + NADP <-> HG2+ + NADPH  (cytoplasm)
   Genes: Contig1748.orf5

29. mercury II reductase (1114), EC 1.16.1.1
   HG + NADP <-> HG2+ + NADPH  (cytoplasm)
   Genes: Contig2121.orf17

30. mercury II reductase (1115), EC 1.16.1.1
   HG + NADP <-> HG2+ + NADPH  (cytoplasm)
   Genes: Contig1022.orf2

31. 3-methyl-2-oxobutanoate dehydrogenase (1123), EC 1.2.4.4
   LIPO + OIVAL -> CO2 + IBUTLIPO  (cytoplasm)
   Genes: Contig1937.orf1

32. dihydrolipoyllysine-residue acetyltransferase (1146), EC 2.3.1.12
   COA + IBUTLIPO -> DLIPO + IBUTCOA  (cytoplasm)
   Genes: Contig1748.orf4

33. dihydrolipoyllysine-residue acetyltransferase (1149), EC 2.3.1.12
   COA + IBUTLIPO -> DLIPO + IBUTCOA  (cytoplasm)
   Genes: Contig1820.orf4

34. dihydrolipoyllysine-residue acetyltransferase (1152), EC 2.3.1.12
   COA + IBUTLIPO -> DLIPO + IBUTCOA  (cytoplasm)
   Genes: Contig1937.orf3

35. 3-methyl-2-oxobutanoate dehydrogenase (1124), EC 1.2.4.4
   LIPO + OIVAL -> CO2 + IBUTLIPO  (cytoplasm)
   Genes: Contig1820.orf6

36. L-aspartate oxidase (1125), EC 1.4.3.16
   ASP + FUM -> ISUCC + SUCC  (cytoplasm)
   Genes: Contig1794.orf6

37. L-aspartate oxidase (1126), EC 1.4.3.16
   ASP + O2 -> H2O2 + ISUCC  (cytoplasm)
   Genes: Contig1794.orf6

38. L-aspartate oxidase (1127), EC 1.4.3.16
   ASP + FUM -> ISUCC + SUCC  (cytoplasm)
   Genes: Contig1924.orf6

39. L-aspartate oxidase (1128), EC 1.4.3.16
   ASP + O2 -> H2O2 + ISUCC  (cytoplasm)
   Genes: Contig1924.orf6

40. L-aspartate oxidase (1129), EC 1.4.3.16
   ASP + FUM -> ISUCC + SUCC  (cytoplasm)
   Genes: Contig1460.orf1

41. L-aspartate oxidase (1130), EC 1.4.3.16
   ASP + O2 -> H2O2 + ISUCC  (cytoplasm)
   Genes: Contig1460.orf1

42. NADPH quinone reductase (1131), EC 1.6.5.5
   NADPH + QUINONE -> NADP + SEMIQUINONE  (cytoplasm)
   Genes: Contig1124.orf1

43. NADPH quinone reductase (1132), EC 1.6.5.5
   NADPH + QUINONE -> NADP + SEMIQUINONE  (cytoplasm)
   Genes: Contig1428.orf1

44. NADPH quinone reductase (1133), EC 1.6.5.5
   NADPH + QUINONE -> NADP + SEMIQUINONE  (cytoplasm)
   Genes: Contig1608.orf2

45. NADPH quinone reductase (1134), EC 1.6.5.5
   NADPH + QUINONE -> NADP + SEMIQUINONE  (cytoplasm)
   Genes: Contig1860.orf3

46. NADPH quinone reductase (1135), EC 1.6.5.5
   NADPH + QUINONE -> NADP + SEMIQUINONE  (cytoplasm)
   Genes: Contig1891.orf9

47. NADPH quinone reductase (1136), EC 1.6.5.5
   NADPH + QUINONE -> NADP + SEMIQUINONE  (cytoplasm)
   Genes: Contig2007.orf12

48. NADPH quinone reductase (1137), EC 1.6.5.5
   NADPH + QUINONE -> NADP + SEMIQUINONE  (cytoplasm)
   Genes: Contig2119.orf5

49. NADPH quinone reductase (1138), EC 1.6.5.5
   NADPH + QUINONE -> NADP + SEMIQUINONE  (cytoplasm)
   Genes: Contig2133.orf13

50. NADPH quinone reductase (1139), EC 1.6.5.5
   NADPH + QUINONE -> NADP + SEMIQUINONE  (cytoplasm)
   Genes: Contig2142.orf15

51. factor-independent urate hydroxylase (1140), EC 1.7.3.3
   H2O2 + URATE <-> ATN + CO2  (cytoplasm)
   Genes: Contig1909.orf5

52. trans-aconitate 2-methyltransferase (1142), EC 2.1.1.144
   ACONITATE + SAM -> MCPENTENEDIOATE + SAH  (cytoplasm)
   Genes: Contig2141.orf32

53. phosphoribosylaminoimidazolecarboxamide formyltransferase (1143), EC 2.1.2.3
   PRFICA <-> IMP  (cytoplasm)
   Genes: Contig2018.orf11

54. dihydrolipoyllysine-residue acetyltransferase (1144), EC 2.3.1.12
   2MBUTLIPO + COA -> 2MBUTCOA + DLIPO  (cytoplasm)
   Genes: Contig1748.orf4

55. dihydrolipoyllysine-residue acetyltransferase (1145), EC 2.3.1.12
   3MBUTLIPO + COA -> 3MBUTCOA + DLIPO  (cytoplasm)
   Genes: Contig1748.orf4

56. dihydrolipoyllysine-residue acetyltransferase (1147), EC 2.3.1.12
   2MBUTLIPO + COA -> 2MBUTCOA + DLIPO  (cytoplasm)
   Genes: Contig1820.orf4

57. dihydrolipoyllysine-residue acetyltransferase (1148), EC 2.3.1.12
   3MBUTLIPO + COA -> 3MBUTCOA + DLIPO  (cytoplasm)
   Genes: Contig1820.orf4

58. dihydrolipoyllysine-residue acetyltransferase (1150), EC 2.3.1.12
   2MBUTLIPO + COA -> 2MBUTCOA + DLIPO  (cytoplasm)
   Genes: Contig1937.orf3

59. dihydrolipoyllysine-residue acetyltransferase (1151), EC 2.3.1.12
   3MBUTLIPO + COA -> 3MBUTCOA + DLIPO  (cytoplasm)
   Genes: Contig1937.orf3

60. Hexanoyl-CoA acyl-carrier-protein S-acetyltransferase (1153), EC 2.3.1.39
   C060ACP + COA -> ACP + C060COA  (cytoplasm)
   Genes: Contig698.orf1

61. acyl-carrier-protein S-malonyltransferase (1154), EC 2.3.1.39
   ACP + PROPIONYLCOA -> COA + PROPIONYLACP  (cytoplasm)
   Genes: Contig698.orf1

62. acyl-carrier-protein S-malonyltransferase (1156), EC 2.3.1.39
   ACP + PROPIONYLCOA -> COA + PROPIONYLACP  (cytoplasm)
   Genes: Contig868.orf1

63. acyl-carrier-protein S-malonyltransferase (1158), EC 2.3.1.39
   ACP + PROPIONYLCOA -> COA + PROPIONYLACP  (cytoplasm)
   Genes: Contig919.orf1

64. acyl-carrier-protein S-malonyltransferase (1160), EC 2.3.1.39
   ACP + PROPIONYLCOA -> COA + PROPIONYLACP  (cytoplasm)
   Genes: Contig1347.orf2

65. acyl-carrier-protein S-malonyltransferase (1162), EC 2.3.1.39
   ACP + PROPIONYLCOA -> COA + PROPIONYLACP  (cytoplasm)
   Genes: Contig1544.orf1

66. acyl-carrier-protein S-malonyltransferase (1164), EC 2.3.1.39
   ACP + MALCOA -> COA + MALACP  (cytoplasm)
   Genes: Contig1833.orf3

67. acyl-carrier-protein S-malonyltransferase (1165), EC 2.3.1.39
   ACP + PROPIONYLCOA -> COA + PROPIONYLACP  (cytoplasm)
   Genes: Contig1833.orf3

68. acyl-carrier-protein S-malonyltransferase (1167), EC 2.3.1.39
   ACP + PROPIONYLCOA -> COA + PROPIONYLACP  (cytoplasm)
   Genes: Contig1848.orf5

69. acyl-carrier-protein S-malonyltransferase (1169), EC 2.3.1.39
   ACP + MALCOA -> COA + MALACP  (cytoplasm)
   Genes: Contig1848.orf6

70. acyl-carrier-protein S-malonyltransferase (1170), EC 2.3.1.39
   ACP + PROPIONYLCOA -> COA + PROPIONYLACP  (cytoplasm)
   Genes: Contig1848.orf6

71. Hexanoyl-CoA-acyl-carrier-protein S-acetyltransferase (1155), EC 2.3.1.39
   C060ACP + COA -> ACP + C060COA  (cytoplasm)
   Genes: Contig868.orf1

72. Hexanoyl-CoA-acyl-carrier-protein S-acetyltransferase (1157), EC 2.3.1.39
   C060ACP + COA -> ACP + C060COA  (cytoplasm)
   Genes: Contig919.orf1

73. Hexanoyl-CoA-acyl-carrier-protein S-acetyltransferase (1159), EC 2.3.1.39
   C060ACP + COA -> ACP + C060COA  (cytoplasm)
   Genes: Contig1347.orf2

74. Hexanoyl-CoA-acyl-carrier-protein S-acetyltransferase (1161), EC 2.3.1.39
   C060ACP + COA -> ACP + C060COA  (cytoplasm)
   Genes: Contig1544.orf1

75. Hexanoyl-CoA-acyl-carrier-protein S-acetyltransferase (1163), EC 2.3.1.39
   C060ACP + COA -> ACP + C060COA  (cytoplasm)
   Genes: Contig1833.orf3

76. Hexanoyl-CoA-acyl-carrier-protein S-acetyltransferase (1166), EC 2.3.1.39
   C060ACP + COA -> ACP + C060COA  (cytoplasm)
   Genes: Contig1848.orf5

77. Hexanoyl-CoA-acyl-carrier-protein S-acetyltransferase (1168), EC 2.3.1.39
   C060ACP + COA -> ACP + C060COA  (cytoplasm)
   Genes: Contig1848.orf6

78. naringenin-chalcone synthase (1171), EC 2.3.1.74
   COUMCOA + 3 MALCOA + NADPH -> 3 CO2 + 4 COA + HCHALC + NADP  (cytoplasm)
   Genes: Contig1692.orf2

79. ditrans,polycis-undecaprenyl-diphosphate synthase (2E,6E)-farnesyl-diphosphate specific (1172), EC 2.5.1.31
   FPP + IPP -> PPI + UDPP  (cytoplasm)
   Genes: Contig1458.orf3

80. ditrans,polycis-undecaprenyl-diphosphate synthase (2E,6E)-farnesyl-diphosphate specific (1173), EC 2.5.1.31
   FPP + IPP -> PPI + UDPP  (cytoplasm)
   Genes: Contig2045.orf10

81. ditrans,polycis-undecaprenyl-diphosphate synthase (2E,6E)-farnesyl-diphosphate specific (1174), EC 2.5.1.31
   FPP + IPP -> PPI + UDPP  (cytoplasm)
   Genes: Contig2141.orf4

82. CDP-glycerol glycerophosphotransferase (1177), EC 2.7.8.12
   12 CDPGL -> 12 CMP + POLYGP  (cytoplasm)
   Genes: G_0043

83. thiosulfate sulfurtransferase (1178), EC 2.8.1.1
   NCH + S2O3 -> NCSH + SO3  (cytoplasm)
   Genes: Contig2132.orf12

84. ferredoxin-nitrite reductase (1141), EC 1.7.7.1
   6 FERO + SO3 -> 6 FERI + H2S  (cytoplasm)
   Genes: Contig1839.orf2

85. amidase (1179), EC 3.5.1.4
   NAM <-> NAC + NH3  (cytoplasm)
   Genes: Contig854.orf3

86. amidase (1180), EC 3.5.1.4
   NAM <-> NAC + NH3  (cytoplasm)
   Genes: Contig1605.orf1

87. amidase (1181), EC 3.5.1.4
   NAM <-> NAC + NH3  (cytoplasm)
   Genes: Contig1757.orf2

88. amidase (1182), EC 3.5.1.4
   NAM <-> NAC + NH3  (cytoplasm)
   Genes: Contig1952.orf8

89. amidase (1183), EC 3.5.1.4
   NAM <-> NAC + NH3  (cytoplasm)
   Genes: Contig2004.orf5

90. amidase (1184), EC 3.5.1.4
   NAM <-> NAC + NH3  (cytoplasm)
   Genes: Contig2025.orf2

91. amidase (1185), EC 3.5.1.4
   NAM <-> NAC + NH3  (cytoplasm)
   Genes: Contig2055.orf3

92. amidase (1186), EC 3.5.1.4
   NAM <-> NAC + NH3  (cytoplasm)
   Genes: Contig2065.orf11

93. amidase (1187), EC 3.5.1.4
   NAM <-> NAC + NH3  (cytoplasm)
   Genes: Contig2133.orf29

94. amidase (1188), EC 3.5.1.4
   NAM <-> NAC + NH3  (cytoplasm)
   Genes: Contig2149.orf2

95. GTP cyclohydrolase II (1189), EC 3.5.4.25
   RL5P -> DB4P + FOR  (cytoplasm)
   Genes: Contig836.orf2

96. GTP cyclohydrolase II (1190), EC 3.5.4.25
   RL5P -> DB4P + FOR  (cytoplasm)
   Genes: Contig1359.orf5

97. GTP cyclohydrolase II (1191), EC 3.5.4.25
   RL5P -> DB4P + FOR  (cytoplasm)
   Genes: Contig1369.orf5

98. GTP cyclohydrolase II (1192), EC 3.5.4.25
   RL5P -> DB4P + FOR  (cytoplasm)
   Genes: Contig1456.orf8

99. 2-dehydro-3-deoxy-phosphogluconate aldolase (1193), EC 4.1.2.14
   HYDROXYAKG <-> GLX + PYR  (cytoplasm)
   Genes: Contig1925.orf2

100. diaminobutyrate-pyruvate transaminase (1175), EC 2.6.1.46
   ABUTANOATE + PYR -> ALA + ASPSA  (cytoplasm)
   Genes: Contig2053.orf12

101. diaminobutyrate-pyruvate transaminase (1176), EC 2.6.1.46
   ASPSA + GLU -> ABUTANOATE + AKG  (cytoplasm)
   Genes: Contig2053.orf12

102. 4-hydroxy-2-oxoglutarate aldolase (1194), EC 4.1.3.16
   KDPG -> PYR + T3P1  (cytoplasm)
   Genes: Contig1925.orf2

103. glyceraldehyde-3-phosphate dehydrogenase (NADP) (phosphorylating) (1116), EC 1.2.1.13
   NADP + PI + T3P1 <-> 13PDG + NADPH  (cytoplasm)
   Genes: Contig1752.orf3

104. glyceraldehyde-3-phosphate dehydrogenase (NADP) (1117), EC 1.2.1.9
   NADP + T3P1 -> 3PG + NADPH  (cytoplasm)
   Genes: Contig1562.orf2

105. glyceraldehyde-3-phosphate dehydrogenase (NADP) (1118), EC 1.2.1.9
   NADP + T3P1 -> 3PG + NADPH  (cytoplasm)
   Genes: Contig1569.orf2

106. glyceraldehyde-3-phosphate dehydrogenase (NADP) (1119), EC 1.2.1.9
   NADP + T3P1 -> 3PG + NADPH  (cytoplasm)
   Genes: Contig1737.orf2

107. glyceraldehyde-3-phosphate dehydrogenase (NADP) (1120), EC 1.2.1.9
   NADP + T3P1 -> 3PG + NADPH  (cytoplasm)
   Genes: Contig1819.orf2

108. glyceraldehyde-3-phosphate dehydrogenase (NADP) (1121), EC 1.2.1.9
   NADP + T3P1 -> 3PG + NADPH  (cytoplasm)
   Genes: Contig2064.orf6

109. glyceraldehyde-3-phosphate dehydrogenase (NADP) (1122), EC 1.2.1.9
   NADP + T3P1 -> 3PG + NADPH  (cytoplasm)
   Genes: Contig2139.orf34

110. hydroxymethylbilane synthase (1195), EC 2.5.1.61
   4 PBG <-> HMB + 4 NH3  (cytoplasm)
   Genes: G_0044

111. isochorismate synthase (1196), EC 5.4.4.2
   CHOR <-> ICHOR  (cytoplasm)
   Genes: Contig1205.orf2

112. isochorismate synthase (1197), EC 5.4.4.2
   CHOR <-> ICHOR  (cytoplasm)
   Genes: Contig1535.orf3

113. UDP-galactopyranose mutase (1198), EC 5.4.99.9
   UDPGAL <-> UDPGALFUR  (cytoplasm)
   Genes: Contig1840.orf6

114. propionyl-CoA carboxylase (1199), EC 6.4.1.3
   ATP + CO2 + PROPIONYLCOA -> ADP + PI + SMMALONYLCOA  (cytoplasm)
   Genes: Contig1662.orf2

115. propionyl-CoA carboxylase (1200), EC 6.4.1.3
   ATP + CO2 + PROPIONYLCOA -> ADP + PI + SMMALONYLCOA  (cytoplasm)
   Genes: Contig1932.orf3

116. propionyl-CoA carboxylase (1201), EC 6.4.1.3
   ATP + CO2 + PROPIONYLCOA -> ADP + PI + SMMALONYLCOA  (cytoplasm)
   Genes: Contig1473.orf3

117. propionyl-CoA carboxylase (1202), EC 6.4.1.3
   ATP + CO2 + PROPIONYLCOA -> ADP + PI + SMMALONYLCOA  (cytoplasm)
   Genes: Contig1514.orf3

118. methylcrotonoyl-CoA carboxylase (1203), EC 6.4.1.4
   3MBECOA + ATP + CO2 -> ADP + MGLUTCOA + PI  (cytoplasm)
   Genes: Contig1662.orf2

119. methylcrotonoyl-CoA carboxylase (1204), EC 6.4.1.4
   3MBECOA + ATP + CO2 -> ADP + MGLUTCOA + PI  (cytoplasm)
   Genes: Contig1932.orf3

120. methylcrotonoyl-CoA carboxylase (1205), EC 6.4.1.4
   3MBECOA + ATP + CO2 -> ADP + MGLUTCOA + PI  (cytoplasm)
   Genes: Contig1473.orf3

121. methylcrotonoyl-CoA carboxylase (1206), EC 6.4.1.4
   3MBECOA + ATP + CO2 -> ADP + MGLUTCOA + PI  (cytoplasm)
   Genes: Contig1514.orf3